A KEGG organism pathway
Organism: Streptomyces flavofungini (Prokaryotes > Bacteria > Actinomycetota > Streptomyces)
Genes are placed on KEGG's reference pathway by orthology. The organism may not use every step.

## Reaction sequence 1 (genes listed for only part of it)
Step 1: Palmitoyl-CoA => trans-Hexadec-2-enoyl-CoA. Palmitoyl-CoA + FAD <=> trans-Hexadec-2-enoyl-CoA + FADH2 (R01279, EC 1.3.8.7, 1.3.8.8). Catalysed by acyl-CoA dehydrogenase: QUY26_08795, QUY26_32230, QUY26_38825; long-chain-acyl-CoA dehydrogenase: QUY26_05915, QUY26_25465.
Step 2: trans-Hexadec-2-enoyl-CoA <=> (S)-3-Hydroxyhexadecanoyl-CoA. (S)-3-Hydroxyhexadecanoyl-CoA <=> trans-Hexadec-2-enoyl-CoA + H2O (R04738, EC 4.2.1.17). Catalysed by enoyl-CoA hydratase: QUY26_01935, QUY26_11215; 3-hydroxyacyl-CoA dehydrogenase / enoyl-CoA hydratase / 3-hydroxybutyryl-CoA epimerase: QUY26_05905.
Step 3: (S)-3-Hydroxyhexadecanoyl-CoA <=> 3-Oxopalmitoyl-CoA. (S)-3-Hydroxyhexadecanoyl-CoA + NAD+ <=> 3-Oxopalmitoyl-CoA + NADH + H+ (R04737, EC 1.1.1.35). Catalysed by 3-hydroxyacyl-CoA dehydrogenase / enoyl-CoA hydratase / 3-hydroxybutyryl-CoA epimerase: QUY26_05905.
Step 4: 3-Oxopalmitoyl-CoA <=> Tetradecanoyl-CoA + Acetyl-CoA. Tetradecanoyl-CoA + Acetyl-CoA <=> CoA + 3-Oxopalmitoyl-CoA (R03991, EC 2.3.1.16). Catalysed by acetyl-CoA acyltransferase: QUY26_06125, QUY26_08435, QUY26_28320, QUY26_28475.
Step 5: Tetradecanoyl-CoA => trans-Tetradec-2-enoyl-CoA. Tetradecanoyl-CoA + FAD <=> trans-Tetradec-2-enoyl-CoA + FADH2 (R03990, EC 1.3.8.7, 1.3.8.8). Catalysed by acyl-CoA dehydrogenase: QUY26_08795, QUY26_32230, QUY26_38825; long-chain-acyl-CoA dehydrogenase: QUY26_05915, QUY26_25465.
Step 6: trans-Tetradec-2-enoyl-CoA <=> (S)-3-Hydroxytetradecanoyl-CoA. (S)-3-Hydroxytetradecanoyl-CoA <=> trans-Tetradec-2-enoyl-CoA + H2O (R04740, EC 4.2.1.17). Catalysed by enoyl-CoA hydratase: QUY26_01935, QUY26_11215; 3-hydroxyacyl-CoA dehydrogenase / enoyl-CoA hydratase / 3-hydroxybutyryl-CoA epimerase: QUY26_05905.
Step 7: (S)-3-Hydroxytetradecanoyl-CoA <=> 3-Oxotetradecanoyl-CoA. (S)-3-Hydroxytetradecanoyl-CoA + NAD+ <=> 3-Oxotetradecanoyl-CoA + NADH (R04739, EC 1.1.1.35). Catalysed by 3-hydroxyacyl-CoA dehydrogenase / enoyl-CoA hydratase / 3-hydroxybutyryl-CoA epimerase: QUY26_05905.
Step 8: 3-Oxotetradecanoyl-CoA <=> Lauroyl-CoA + Acetyl-CoA. Lauroyl-CoA + Acetyl-CoA <=> CoA + 3-Oxotetradecanoyl-CoA (R03858, EC 2.3.1.16). Catalysed by acetyl-CoA acyltransferase: QUY26_06125, QUY26_08435, QUY26_28320, QUY26_28475.
Step 9: Lauroyl-CoA => 2-trans-Dodecenoyl-CoA. Lauroyl-CoA + FAD <=> 2-trans-Dodecenoyl-CoA + FADH2 (R03857, EC 1.3.8.7, 1.3.8.8). Catalysed by acyl-CoA dehydrogenase: QUY26_08795, QUY26_32230, QUY26_38825; long-chain-acyl-CoA dehydrogenase: QUY26_05915, QUY26_25465.
Step 10: 2-trans-Dodecenoyl-CoA <=> (S)-3-Hydroxydodecanoyl-CoA. (S)-3-Hydroxydodecanoyl-CoA <=> 2-trans-Dodecenoyl-CoA + H2O (R04170, EC 4.2.1.17). Catalysed by enoyl-CoA hydratase: QUY26_01935, QUY26_11215; 3-hydroxyacyl-CoA dehydrogenase / enoyl-CoA hydratase / 3-hydroxybutyryl-CoA epimerase: QUY26_05905.
Step 11: (S)-3-Hydroxydodecanoyl-CoA <=> 3-Oxododecanoyl-CoA. (S)-3-Hydroxydodecanoyl-CoA + NAD+ <=> 3-Oxododecanoyl-CoA + NADH + H+ (R04741, EC 1.1.1.35). Catalysed by 3-hydroxyacyl-CoA dehydrogenase / enoyl-CoA hydratase / 3-hydroxybutyryl-CoA epimerase: QUY26_05905.
Step 12: 3-Oxododecanoyl-CoA <=> Decanoyl-CoA + Acetyl-CoA. Decanoyl-CoA + Acetyl-CoA <=> CoA + 3-Oxododecanoyl-CoA (R04742, EC 2.3.1.16). Catalysed by acetyl-CoA acyltransferase: QUY26_06125, QUY26_08435, QUY26_28320, QUY26_28475.
Step 13: Decanoyl-CoA => trans-Dec-2-enoyl-CoA. Decanoyl-CoA + FAD <=> trans-Dec-2-enoyl-CoA + FADH2 (R04754, EC 1.3.8.7, 1.3.8.8). Catalysed by acyl-CoA dehydrogenase: QUY26_08795, QUY26_32230, QUY26_38825; long-chain-acyl-CoA dehydrogenase: QUY26_05915, QUY26_25465.
Step 14: trans-Dec-2-enoyl-CoA <=> (S)-Hydroxydecanoyl-CoA. (S)-Hydroxydecanoyl-CoA <=> trans-Dec-2-enoyl-CoA + H2O (R04744, EC 4.2.1.17). Catalysed by enoyl-CoA hydratase: QUY26_01935, QUY26_11215; 3-hydroxyacyl-CoA dehydrogenase / enoyl-CoA hydratase / 3-hydroxybutyryl-CoA epimerase: QUY26_05905.
Step 15: (S)-Hydroxydecanoyl-CoA <=> 3-Oxodecanoyl-CoA. Reaction R04743. No gene is listed for this step.
Step 16: 3-Oxodecanoyl-CoA <=> Octanoyl-CoA + Acetyl-CoA. Octanoyl-CoA + Acetyl-CoA <=> CoA + 3-Oxodecanoyl-CoA (R03778, EC 2.3.1.16). Catalysed by acetyl-CoA acyltransferase: QUY26_06125, QUY26_08435, QUY26_28320, QUY26_28475.
Step 17: Octanoyl-CoA => trans-Oct-2-enoyl-CoA. Octanoyl-CoA + FAD <=> trans-Oct-2-enoyl-CoA + FADH2 (R03777, EC 1.3.8.7, 1.3.8.8). Catalysed by acyl-CoA dehydrogenase: QUY26_08795, QUY26_32230, QUY26_38825; long-chain-acyl-CoA dehydrogenase: QUY26_05915, QUY26_25465.
Step 18: trans-Oct-2-enoyl-CoA <=> (S)-3-Hydroxyoctanoyl-CoA. (S)-3-Hydroxyoctanoyl-CoA <=> trans-Oct-2-enoyl-CoA + H2O (R04746, EC 4.2.1.17). Catalysed by enoyl-CoA hydratase: QUY26_01935, QUY26_11215; 3-hydroxyacyl-CoA dehydrogenase / enoyl-CoA hydratase / 3-hydroxybutyryl-CoA epimerase: QUY26_05905.
Step 19: (S)-3-Hydroxyoctanoyl-CoA <=> 3-Oxooctanoyl-CoA. (S)-3-Hydroxyoctanoyl-CoA + NAD+ <=> 3-Oxooctanoyl-CoA + NADH + H+ (R04745, EC 1.1.1.35). Catalysed by 3-hydroxyacyl-CoA dehydrogenase / enoyl-CoA hydratase / 3-hydroxybutyryl-CoA epimerase: QUY26_05905.
Step 20: 3-Oxooctanoyl-CoA <=> Hexanoyl-CoA + Acetyl-CoA. Hexanoyl-CoA + Acetyl-CoA <=> CoA + 3-Oxooctanoyl-CoA (R04747, EC 2.3.1.16). Catalysed by acetyl-CoA acyltransferase: QUY26_06125, QUY26_08435, QUY26_28320, QUY26_28475.
Step 21: Hexanoyl-CoA => trans-Hex-2-enoyl-CoA. Hexanoyl-CoA + FAD <=> trans-Hex-2-enoyl-CoA + FADH2 (R04751, EC 1.3.8.7, 1.3.8.8). Catalysed by acyl-CoA dehydrogenase: QUY26_08795, QUY26_32230, QUY26_38825; long-chain-acyl-CoA dehydrogenase: QUY26_05915, QUY26_25465.
Step 22: trans-Hex-2-enoyl-CoA <=> (S)-Hydroxyhexanoyl-CoA. (S)-Hydroxyhexanoyl-CoA <=> trans-Hex-2-enoyl-CoA + H2O (R04749, EC 4.2.1.17). Catalysed by enoyl-CoA hydratase: QUY26_01935, QUY26_11215; 3-hydroxyacyl-CoA dehydrogenase / enoyl-CoA hydratase / 3-hydroxybutyryl-CoA epimerase: QUY26_05905.
Step 23: (S)-Hydroxyhexanoyl-CoA <=> 3-Oxohexanoyl-CoA. (S)-Hydroxyhexanoyl-CoA + NAD+ <=> 3-Oxohexanoyl-CoA + NADH + H+ (R04748, EC 1.1.1.35). Catalysed by 3-hydroxyacyl-CoA dehydrogenase / enoyl-CoA hydratase / 3-hydroxybutyryl-CoA epimerase: QUY26_05905.
Step 24: 3-Oxohexanoyl-CoA <=> Butanoyl-CoA + Acetyl-CoA. Acetyl-CoA + Butanoyl-CoA <=> CoA + 3-Oxohexanoyl-CoA (R01177, EC 2.3.1.16, 2.3.1.9). Catalysed by acetyl-CoA C-acetyltransferase: QUY26_05910, QUY26_11735, QUY26_23720, QUY26_36945; acetyl-CoA acyltransferase: QUY26_06125, QUY26_08435, QUY26_28320, QUY26_28475.
Step 25: Butanoyl-CoA <=> Crotonoyl-CoA. Butanoyl-CoA + FAD <=> FADH2 + Crotonoyl-CoA (R01175, EC 1.3.8.7). Catalysed by acyl-CoA dehydrogenase: QUY26_08795, QUY26_32230, QUY26_38825.
Step 26: Crotonoyl-CoA <=> (S)-3-Hydroxybutanoyl-CoA. (S)-3-Hydroxybutanoyl-CoA <=> Crotonoyl-CoA + H2O (R03026, EC 4.2.1.17). Catalysed by enoyl-CoA hydratase: QUY26_01935, QUY26_11215; 3-hydroxyacyl-CoA dehydrogenase / enoyl-CoA hydratase / 3-hydroxybutyryl-CoA epimerase: QUY26_05905.
Step 27: (S)-3-Hydroxybutanoyl-CoA <=> Acetoacetyl-CoA. (S)-3-Hydroxybutanoyl-CoA + NAD+ <=> Acetoacetyl-CoA + NADH + H+ (R01975, EC 1.1.1.35). Catalysed by 3-hydroxyacyl-CoA dehydrogenase / enoyl-CoA hydratase / 3-hydroxybutyryl-CoA epimerase: QUY26_05905.
Step 28: Acetoacetyl-CoA <=> Acetyl-CoA. 2 Acetyl-CoA <=> CoA + Acetoacetyl-CoA (R00238, EC 2.3.1.16, 2.3.1.9). Catalysed by acetyl-CoA C-acetyltransferase: QUY26_05910, QUY26_11735, QUY26_23720, QUY26_36945; acetyl-CoA acyltransferase: QUY26_06125, QUY26_08435, QUY26_28320, QUY26_28475.

## Reaction sequence 2 (genes listed for only part of it)
Step 1: Acetyl-CoA => Malonyl-CoA. ATP + Acetyl-CoA + HCO3- <=> ADP + Orthophosphate + Malonyl-CoA (R00742, EC 6.4.1.2). Catalysed by acetyl-CoA/propionyl-CoA/long-chain acyl-CoA carboxylase, biotin carboxylase, biotin carboxyl carrier protein: QUY26_14100.
Step 2: Malonyl-CoA => Malonyl-[acyl-carrier protein]. Malonyl-CoA + Acyl-carrier protein <=> CoA + Malonyl-[acyl-carrier protein] (R01626, EC 2.3.1.39). Catalysed by [acyl-carrier-protein] S-malonyltransferase: QUY26_04755, QUY26_28030, QUY26_39390.
Step 3: From the substrate of step 1: Acetyl-CoA => Acetyl-[acyl-carrier protein]. Reaction R01624. No gene is listed for this step.
Step 4: Acetyl-[acyl-carrier protein] + Malonyl-[acyl-carrier protein] => Acetoacetyl-[acp]. Acetyl-[acyl-carrier protein] + Malonyl-[acyl-carrier protein] <=> Acetoacetyl-[acp] + CO2 + Acyl-carrier protein (R04355, EC 2.3.1.179). Catalysed by 3-oxoacyl-[acyl-carrier-protein] synthase II: QUY26_02240, QUY26_20865, fabF (QUY26_28015), QUY26_38380, QUY26_39365.
- Alternative to steps 3-4: Acetyl-CoA + Malonyl-[acyl-carrier protein] => Acetoacetyl-[acp]. Acetyl-CoA + Malonyl-[acyl-carrier protein] <=> Acetoacetyl-[acp] + CoA + CO2 (R10707, EC 2.3.1.180). Catalysed by 3-oxoacyl-[acyl-carrier-protein] synthase III: QUY26_06485, QUY26_20855, QUY26_28025, QUY26_37730, QUY26_38370, QUY26_38390, QUY26_38395, QUY26_38405.

## Further reactions
- Acetoacetyl-[acp] => (3R)-3-Hydroxybutanoyl-[acyl-carrier protein]. (3R)-3-Hydroxybutanoyl-[acyl-carrier protein] + NADP+ <=> Acetoacetyl-[acp] + NADPH + H+ (R04533, EC 1.1.1.100). Catalysed by 3-oxoacyl-[acyl-carrier protein] reductase: fabG (QUY26_02145), QUY26_07450, QUY26_09695, QUY26_10180, QUY26_16245, QUY26_18655, QUY26_20850, QUY26_30840, QUY26_31230, fabG (QUY26_31385), fabG (QUY26_34470), QUY26_34850, QUY26_38400, QUY26_39110, fabG (QUY26_39385).
- (3R)-3-Hydroxybutanoyl-[acyl-carrier protein] => But-2-enoyl-[acyl-carrier protein]. (3R)-3-Hydroxybutanoyl-[acyl-carrier protein] <=> But-2-enoyl-[acyl-carrier protein] + H2O (R04428, EC 4.2.1.59). Catalysed by 3-hydroxyacyl-[acyl-carrier-protein] dehydratase: fabZ (QUY26_39375).
- Butyryl-[acp] + Malonyl-[acyl-carrier protein] => 3-Oxohexanoyl-[acp]. Butyryl-[acp] + Malonyl-[acyl-carrier protein] <=> 3-Oxohexanoyl-[acp] + CO2 + Acyl-carrier protein (R04952, EC 2.3.1.179). Catalysed by 3-oxoacyl-[acyl-carrier-protein] synthase II: QUY26_02240, QUY26_20865, fabF, QUY26_38380, QUY26_39365.
- 3-Oxohexanoyl-[acp] => (3R)-3-Hydroxyhexanoyl-[acyl-carrier protein]. (3R)-3-Hydroxyhexanoyl-[acyl-carrier protein] + NADP+ <=> 3-Oxohexanoyl-[acp] + NADPH + H+ (R04953, EC 1.1.1.100). Catalysed by 3-oxoacyl-[acyl-carrier protein] reductase: fabG, QUY26_07450, QUY26_09695, QUY26_10180, QUY26_16245, QUY26_18655, QUY26_20850, QUY26_30840, QUY26_31230, QUY26_34850, QUY26_38400, QUY26_39110.
- (3R)-3-Hydroxyhexanoyl-[acyl-carrier protein] => trans-Hex-2-enoyl-[acp]. (3R)-3-Hydroxyhexanoyl-[acyl-carrier protein] <=> trans-Hex-2-enoyl-[acp] + H2O (R04954, EC 4.2.1.59). Catalysed by 3-hydroxyacyl-[acyl-carrier-protein] dehydratase: fabZ.
- Hexanoyl-[acp] + Malonyl-[acyl-carrier protein] => 3-Oxooctanoyl-[acp]. Hexanoyl-[acp] + Malonyl-[acyl-carrier protein] <=> 3-Oxooctanoyl-[acp] + CO2 + Acyl-carrier protein (R04957, EC 2.3.1.179). Catalysed by 3-oxoacyl-[acyl-carrier-protein] synthase II: QUY26_02240, QUY26_20865, fabF, QUY26_38380, QUY26_39365.
- 3-Oxooctanoyl-[acp] => (3R)-3-Hydroxyoctanoyl-[acyl-carrier protein]. (3R)-3-Hydroxyoctanoyl-[acyl-carrier protein] + NADP+ <=> 3-Oxooctanoyl-[acp] + NADPH + H+ (R04536, EC 1.1.1.100). Catalysed by 3-oxoacyl-[acyl-carrier protein] reductase: fabG, QUY26_07450, QUY26_09695, QUY26_10180, QUY26_16245, QUY26_18655, QUY26_20850, QUY26_30840, QUY26_31230, QUY26_34850, QUY26_38400, QUY26_39110.
- (3R)-3-Hydroxyoctanoyl-[acyl-carrier protein] => trans-Oct-2-enoyl-[acp]. (3R)-3-Hydroxyoctanoyl-[acyl-carrier protein] <=> trans-Oct-2-enoyl-[acp] + H2O (R04537, EC 4.2.1.59). Catalysed by 3-hydroxyacyl-[acyl-carrier-protein] dehydratase: fabZ.
- Octanoyl-[acp] + Malonyl-[acyl-carrier protein] => 3-Oxodecanoyl-[acp]. Octanoyl-[acp] + Malonyl-[acyl-carrier protein] <=> 3-Oxodecanoyl-[acp] + CO2 + Acyl-carrier protein (R04960, EC 2.3.1.179). Catalysed by 3-oxoacyl-[acyl-carrier-protein] synthase II: QUY26_02240, QUY26_20865, fabF, QUY26_38380, QUY26_39365.
- 3-Oxodecanoyl-[acp] => (3R)-3-Hydroxydecanoyl-[acyl-carrier protein]. (3R)-3-Hydroxydecanoyl-[acyl-carrier protein] + NADP+ <=> 3-Oxodecanoyl-[acp] + NADPH (R04534, EC 1.1.1.100). Catalysed by 3-oxoacyl-[acyl-carrier protein] reductase: fabG, QUY26_07450, QUY26_09695, QUY26_10180, QUY26_16245, QUY26_18655, QUY26_20850, QUY26_30840, QUY26_31230, QUY26_34850, QUY26_38400, QUY26_39110.
- (3R)-3-Hydroxydecanoyl-[acyl-carrier protein] => trans-Dec-2-enoyl-[acp]. (3R)-3-Hydroxydecanoyl-[acyl-carrier protein] <=> trans-Dec-2-enoyl-[acp] + H2O (R04535, EC 4.2.1.59). Catalysed by 3-hydroxyacyl-[acyl-carrier-protein] dehydratase: fabZ.
- Decanoyl-[acp] + Malonyl-[acyl-carrier protein] => 3-Oxododecanoyl-[acp]. Decanoyl-[acp] + Malonyl-[acyl-carrier protein] <=> 3-Oxododecanoyl-[acp] + CO2 + Acyl-carrier protein (R04963, EC 2.3.1.179). Catalysed by 3-oxoacyl-[acyl-carrier-protein] synthase II: QUY26_02240, QUY26_20865, fabF, QUY26_38380, QUY26_39365.
- 3-Oxododecanoyl-[acp] => (3R)-3-Hydroxydodecanoyl-[acyl-carrier protein]. (3R)-3-Hydroxydodecanoyl-[acyl-carrier protein] + NADP+ <=> 3-Oxododecanoyl-[acp] + NADPH + H+ (R04964, EC 1.1.1.100). Catalysed by 3-oxoacyl-[acyl-carrier protein] reductase: fabG, QUY26_07450, QUY26_09695, QUY26_10180, QUY26_16245, QUY26_18655, QUY26_20850, QUY26_30840, QUY26_31230, QUY26_34850, QUY26_38400, QUY26_39110.
- (3R)-3-Hydroxydodecanoyl-[acyl-carrier protein] => trans-Dodec-2-enoyl-[acp]. (3R)-3-Hydroxydodecanoyl-[acyl-carrier protein] <=> trans-Dodec-2-enoyl-[acp] + H2O (R04965, EC 4.2.1.59). Catalysed by 3-hydroxyacyl-[acyl-carrier-protein] dehydratase: fabZ.
- Dodecanoyl-[acyl-carrier protein] + Malonyl-[acyl-carrier protein] => 3-Oxotetradecanoyl-[acp]. Dodecanoyl-[acyl-carrier protein] + Malonyl-[acyl-carrier protein] <=> 3-Oxotetradecanoyl-[acp] + CO2 + Acyl-carrier protein (R04726, EC 2.3.1.179). Catalysed by 3-oxoacyl-[acyl-carrier-protein] synthase II: QUY26_02240, QUY26_20865, fabF, QUY26_38380, QUY26_39365.
- 3-Oxotetradecanoyl-[acp] => (3R)-3-Hydroxytetradecanoyl-[acyl-carrier protein]. (3R)-3-Hydroxytetradecanoyl-[acyl-carrier protein] + NADP+ <=> 3-Oxotetradecanoyl-[acp] + NADPH + H+ (R04566, EC 1.1.1.100). Catalysed by 3-oxoacyl-[acyl-carrier protein] reductase: fabG, QUY26_07450, QUY26_09695, QUY26_10180, QUY26_16245, QUY26_18655, QUY26_20850, QUY26_30840, QUY26_31230, QUY26_34850, QUY26_38400, QUY26_39110.
- (3R)-3-Hydroxytetradecanoyl-[acyl-carrier protein] => trans-Tetradec-2-enoyl-[acp]. (3R)-3-Hydroxytetradecanoyl-[acyl-carrier protein] <=> trans-Tetradec-2-enoyl-[acp] + H2O (R04568, EC 4.2.1.59). Catalysed by 3-hydroxyacyl-[acyl-carrier-protein] dehydratase: fabZ.
- Tetradecanoyl-[acp] + Malonyl-[acyl-carrier protein] => 3-Oxohexadecanoyl-[acp]. Tetradecanoyl-[acp] + Malonyl-[acyl-carrier protein] <=> 3-Oxohexadecanoyl-[acp] + CO2 + Acyl-carrier protein (R04968, EC 2.3.1.179). Catalysed by 3-oxoacyl-[acyl-carrier-protein] synthase II: QUY26_02240, QUY26_20865, fabF, QUY26_38380, QUY26_39365.
- 3-Oxohexadecanoyl-[acp] => (3R)-3-Hydroxypalmitoyl-[acyl-carrier protein]. (3R)-3-Hydroxypalmitoyl-[acyl-carrier protein] + NADP+ <=> 3-Oxohexadecanoyl-[acp] + NADPH + H+ (R04543, EC 1.1.1.100). Catalysed by 3-oxoacyl-[acyl-carrier protein] reductase: fabG, QUY26_07450, QUY26_09695, QUY26_10180, QUY26_16245, QUY26_18655, QUY26_20850, QUY26_30840, QUY26_31230, QUY26_34850, QUY26_38400, QUY26_39110.
- (3R)-3-Hydroxypalmitoyl-[acyl-carrier protein] => trans-Hexadec-2-enoyl-[acp]. (3R)-3-Hydroxypalmitoyl-[acyl-carrier protein] <=> trans-Hexadec-2-enoyl-[acp] + H2O (R04544, EC 4.2.1.59). Catalysed by 3-hydroxyacyl-[acyl-carrier-protein] dehydratase: fabZ.
- Hexadecanoic acid => Palmitoyl-CoA. ATP + Hexadecanoic acid + CoA <=> AMP + Palmitoyl-CoA + Diphosphate (R01280, EC 6.2.1.3). Catalysed by long-chain-fatty-acid---CoA ligase: QUY26_04760, QUY26_06580, QUY26_16190, QUY26_17285, QUY26_25800, QUY26_26575, QUY26_29460, QUY26_36860, QUY26_39320.
- Hexadecanoyl-[acp] => 3-Oxostearoyl-[acp]. Hexadecanoyl-[acp] + Malonyl-[acyl-carrier protein] <=> 3-Oxostearoyl-[acp] + Acyl-carrier protein + CO2 (R07762, EC 2.3.1.179). Catalysed by 3-oxoacyl-[acyl-carrier-protein] synthase II: QUY26_02240, QUY26_20865, fabF, QUY26_38380, QUY26_39365.
- 3-Oxostearoyl-[acp] => (3R)-3-Hydroxyoctadecanoyl-[acyl-carrier protein]. 3-Oxostearoyl-[acp] + NADPH + H+ <=> (3R)-3-Hydroxyoctadecanoyl-[acyl-carrier protein] + NADP+ (R07763, EC 1.1.1.100). Catalysed by 3-oxoacyl-[acyl-carrier protein] reductase: fabG, QUY26_07450, QUY26_09695, QUY26_10180, QUY26_16245, QUY26_18655, QUY26_20850, QUY26_30840, QUY26_31230, QUY26_34850, QUY26_38400, QUY26_39110.
- (3R)-3-Hydroxyoctadecanoyl-[acyl-carrier protein] => (2E)-Octadecenoyl-[acp]. (3R)-3-Hydroxyoctadecanoyl-[acyl-carrier protein] <=> (2E)-Octadecenoyl-[acp] + H2O (R07764, EC 2.3.1.-, 4.2.1.-). Catalysed by 3-hydroxyacyl-[acyl-carrier-protein] dehydratase: fabZ.
- Links Octadecanoyl-[acyl-carrier protein] and Oleoyl-[acyl-carrier protein]. Octadecanoyl-[acyl-carrier protein] + 2 Reduced ferredoxin + Oxygen + 2 H+ <=> Oleoyl-[acyl-carrier protein] + 2 Oxidized ferredoxin + 2 H2O (R03370, EC 1.14.19.2). Catalysed by acyl-[acyl-carrier protein] desaturase: QUY26_05975.
- Links Stearoyl-CoA and Oleoyl-CoA. Stearoyl-CoA + 2 Ferrocytochrome b5 + Oxygen + 2 H+ <=> Oleoyl-CoA + 2 Ferricytochrome b5 + 2 H2O (R02222, EC 1.14.19.1). Catalysed by stearoyl-CoA desaturase (Delta-9 desaturase): QUY26_17805, QUY26_23465.
- Links Stearoyl-CoA and Oleoyl-CoA. Stearoyl-CoA + NADPH + H+ + Oxygen <=> Oleoyl-CoA + NADP+ + 2 H2O (R12048, EC 1.14.19.-). Catalysed by NADPH-dependent stearoyl-CoA 9-desaturase: QUY26_17780; stearoyl-CoA 9-desaturase NADPH oxidoreductase: QUY26_17785.

The pathway described above: Fatty acid metabolism - Streptomyces flavofungini
KEGG pathway sfp01212
Class: Pathway map

## Modules complete in this genome
- beta-Oxidation, acyl-CoA synthesis (M00086)
- beta-Oxidation (M00087)
